Drug metabolism in Homo sapiens (part 3 of 4)
Subsystem of Generic genome-scale metabolic model of Homo sapiens (QuantitativeBiology/ai-hackathon-humangem), a genome-scale metabolic model of Homo sapiens. It holds 572 reactions and 54 genes.

reaction | equation | compartment | EC | gene rule | PMID
MAR12397: cytochrome P450 (atorvastatin-lactone) | H+ + NADPH + O2 + atorvastatin-lactone => H2O + NADP+ + 4-hydroxy-atorvastatin-lactone / para-hydroxy-atorvastatin lactone | endoplasmic reticulum | 1.14.13.-, 1.14.14.1 | CYP3A5 or CYP3A4 | 14531725, 9804052, 12036392, 15998357, 16388406, 18720283
MAR12905: 4HATVLACitr | 4-hydroxy-atorvastatin-lactone / para-hydroxy-atorvastatin lactone [endoplasmic reticulum] <=> 4-hydroxy-atorvastatin-lactone / para-hydroxy-atorvastatin lactone [cytosol] | several | - | - | -
MAR12393: conversion of 4-hydroxy-atorvastatin-lactone to its acid form in hepatocytes | H2O + 4-hydroxy-atorvastatin-lactone / para-hydroxy-atorvastatin lactone => H+ + 4-hydroxy-atorvastatin-acid / para-hydroxy-atorvastatin acid | cytosol | 3.1.1.2 | PON3 | 11038166, 14531725, 11950779
MAR12394: efflux of 4-hydroxy-atorvastatin-acid into bile | ATP [cytosol] + H2O [cytosol] + 4-hydroxy-atorvastatin-acid / para-hydroxy-atorvastatin acid [cytosol] => ADP [cytosol] + H+ [cytosol] + Pi [cytosol] + 4-hydroxy-atorvastatin-acid / para-hydroxy-atorvastatin acid [extracellular] | several | - | ABCC2 or ABCB1 | 17470524, 16258024
MAR12395: efflux of 4-hydroxy-atorvastatin-acid into portal blood | 4-hydroxy-atorvastatin-acid / para-hydroxy-atorvastatin acid [cytosol] <=> 4-hydroxy-atorvastatin-acid / para-hydroxy-atorvastatin acid [extracellular] | several | - | - | 14531725, 9804052, 12036392, 18720283
MAR12398: conversion of 4-hydroxy-atorvastatin-lactone to its acid form in hepatocytes | ATP + 4-hydroxy-atorvastatin-acid / para-hydroxy-atorvastatin acid => AMP + PPi + 4-hydroxy-atorvastatin-lactone / para-hydroxy-atorvastatin lactone | cytosol | - | - | 11038166, 14531725, 11950779
MAR12399: efflux of 4-hydroxy-atorvastatin-lactone into bile | ATP [cytosol] + H2O [cytosol] + 4-hydroxy-atorvastatin-lactone / para-hydroxy-atorvastatin lactone [cytosol] => ADP [cytosol] + H+ [cytosol] + Pi [cytosol] + 4-hydroxy-atorvastatin-lactone / para-hydroxy-atorvastatin lactone [extracellular] | several | - | ABCC2 or ABCB1 | 17470524, 16258024
MAR12400: efflux of 4-hydroxy-atorvastatin-lactone into portal blood | 4-hydroxy-atorvastatin-lactone / para-hydroxy-atorvastatin lactone [cytosol] <=> 4-hydroxy-atorvastatin-lactone / para-hydroxy-atorvastatin lactone [extracellular] | several | - | - | 14531725, 9804052, 12036392, 18720283
MAR12904: 4HATVACIDitr | 4-hydroxy-atorvastatin-acid / para-hydroxy-atorvastatin acid [endoplasmic reticulum] <=> 4-hydroxy-atorvastatin-acid / para-hydroxy-atorvastatin acid [cytosol] | several | - | - | -
MAR12517: UDP glucuronosyltransferase (atorvastatin-lactone) | UDP-glucuronate + atorvastatin-lactone => H+ + UDP + atorvastatin-lactone-ether-glucuronide / G3 | endoplasmic reticulum | 2.4.1.17 | UGT2B7 or UGT1A1 or UGT1A8 or UGT1A3 or UGT1A4 | 17470524
MAR12521: atorvastatin-lactone-ether... hydrolysis | H2O + atorvastatin-lactone-ether-glucuronide / G3 => glucuronate + atorvastatin-lactone | endoplasmic reticulum | - | - | 17470524
MAR13009: ATVACIDitr | atorvastatin-acid [cytosol] <=> atorvastatin-acid [endoplasmic reticulum] | several | - | - | -
MAR12342: oxidation of atorvastatin acid to 2-hydroxy-atorvastatin-acid in hepatocytes | H+ + NADPH + O2 + atorvastatin-acid => H2O + NADP+ + 2-hydroxy-atorvastatin-acid / ortho-hydroxy-atorvastatin acid | endoplasmic reticulum | 1.14.13.-, 1.14.14.1 | CYP3A5 or CYP2C8 or CYP3A4 | 14531725, 9804052, 12036392, 15998357, 16388406, 18720283
MAR12340: glucuronidation of 2-hydroxy-atorvastatin-acid in hepatocytes | UDP-glucuronate + 2-hydroxy-atorvastatin-acid / ortho-hydroxy-atorvastatin acid => UDP + 2-hydroxy-atorvastatin-acyl-glucuronide | endoplasmic reticulum | 2.4.1.17 | UGT1A3 or UGT1A4 | 17470524, 16258024
MAR12884: 2HATVACIDGLUCitr | 2-hydroxy-atorvastatin-acyl-glucuronide [endoplasmic reticulum] <=> 2-hydroxy-atorvastatin-acyl-glucuronide [cytosol] | several | - | - | -
MAR12341: efflux of 2-hydroxy-atorvastatin-acyl-glucuronide into bile | ATP [cytosol] + H2O [cytosol] + 2-hydroxy-atorvastatin-acyl-glucuronide [cytosol] => ADP [cytosol] + H+ [cytosol] + Pi [cytosol] + 2-hydroxy-atorvastatin-acyl-glucuronide [extracellular] | several | - | ABCC2 or ABCB1 | 17470524, 16258024
MAR13026: 2HATVACIDitr | 2-hydroxy-atorvastatin-acid / ortho-hydroxy-atorvastatin acid [endoplasmic reticulum] <=> 2-hydroxy-atorvastatin-acid / ortho-hydroxy-atorvastatin acid [cytosol] | several | - | - | -
MAR12339: conversion of 2-hydroxy-atorvastatin-acid to its lactone form in hepatocytes | ATP + 2-hydroxy-atorvastatin-acid / ortho-hydroxy-atorvastatin acid => AMP + PPi + 2-hydroxy-atorvastatin-lactone / ortho-hydroxy-atorvastatin lactone | cytosol | - | - | 11038166, 14531725, 11950779
MAR12343: conversion of 2-hydroxy-atorvastatin-lactone to its acid form in hepatocytes | H2O + 2-hydroxy-atorvastatin-lactone / ortho-hydroxy-atorvastatin lactone => H+ + 2-hydroxy-atorvastatin-acid / ortho-hydroxy-atorvastatin acid | cytosol | 3.1.1.2 | PON3 | 11038166, 14531725, 11950779
MAR12344: efflux of 2-hydroxy-atorvastatin-acid into bile | ATP [cytosol] + H2O [cytosol] + 2-hydroxy-atorvastatin-acid / ortho-hydroxy-atorvastatin acid [cytosol] => ADP [cytosol] + H+ [cytosol] + Pi [cytosol] + 2-hydroxy-atorvastatin-acid / ortho-hydroxy-atorvastatin acid [extracellular] | several | - | ABCC2 or ABCB1 | 17470524, 16258024
MAR12345: efflux of 2-hydroxy-atorvastatin-acid into portal blood | 2-hydroxy-atorvastatin-acid / ortho-hydroxy-atorvastatin acid [cytosol] <=> 2-hydroxy-atorvastatin-acid / ortho-hydroxy-atorvastatin acid [extracellular] | several | - | - | 14531725, 9804052, 12036392, 18720283
MAR12350: efflux of 2-hydroxy-atorvastatin-lactone into bile | ATP [cytosol] + H2O [cytosol] + 2-hydroxy-atorvastatin-lactone / ortho-hydroxy-atorvastatin lactone [cytosol] => ADP [cytosol] + H+ [cytosol] + Pi [cytosol] + 2-hydroxy-atorvastatin-lactone / ortho-hydroxy-atorvastatin lactone [extracellular] | several | - | ABCC2 or ABCB1 | 17470524, 16258024
MAR12351: efflux of 2-hydroxy-atorvastatin-lactone into portal blood | 2-hydroxy-atorvastatin-lactone / ortho-hydroxy-atorvastatin lactone [cytosol] <=> 2-hydroxy-atorvastatin-lactone / ortho-hydroxy-atorvastatin lactone [extracellular] | several | - | - | 14531725, 9804052, 12036392, 18720283
MAR12392: oxidation of atorvastatin acid to 4-hydroxy-atorvastatin-acid in hepatocytes | H+ + NADPH + O2 + atorvastatin-acid => H2O + NADP+ + 4-hydroxy-atorvastatin-acid / para-hydroxy-atorvastatin acid | endoplasmic reticulum | 1.14.13.-, 1.14.14.1 | CYP3A5 or CYP2C8 or CYP3A4 | 14531725, 9804052, 12036392, 15998357, 16388406, 18720283
MAR12515: UDP glucuronosyltransferase (atorvastatin-acid) | UDP-glucuronate + atorvastatin-acid => UDP + atorvastatin-acyl-glucuronide / G2 | endoplasmic reticulum | 2.4.1.17 | UGT2B7 or UGT1A1 or UGT1A8 or UGT1A3 or UGT1A4 | 17470524
MAR12519: spontaneous conversion of glucuronide (G2) to lactone form of atorvastatin | atorvastatin-acyl-glucuronide / G2 => glucuronate + atorvastatin-lactone | endoplasmic reticulum | - | - | 17470524
MAR12516: UDP glucuronosyltransferase (atorvastatin-acid) | 2 UDP-glucuronate + atorvastatin-acid => 2 H+ + 2 UDP + atorvastatin-ether-glucuronide -G1 | endoplasmic reticulum | 2.4.1.17 | UGT1A9 or UGT1A3 or UGT1A4 | 17470524
MAR12512: atorvastatin-ether-glucuronide -G1 hydrolysis | 2 H2O + atorvastatin-ether-glucuronide -G1 => 2 glucuronate + atorvastatin-acid | endoplasmic reticulum | - | - | 17470524
MAR12867: uptake of torasemide into hepatocytes via OAT1 | AKG [cytosol] + Na+ [extracellular] + Torasemide [extracellular] <=> AKG [extracellular] + Na+ [cytosol] + Torasemide [cytosol] | several | - | SLC22A6 | 15039295, 16934049, 15592327, 10919840
MAR12868: uptake of torasemide into enterocytes via diffusion | Torasemide [extracellular] <=> Torasemide [cytosol] | several | - | - | -
MAR12986: TMDitr | Torasemide [cytosol] <=> Torasemide [endoplasmic reticulum] | several | - | - | -
MAR12860: tolyl methylhydroxylation of torasemide in hepatocytes | H+ + NADPH + O2 + Torasemide => H2O + NADP+ + Torasemide-M1 | endoplasmic reticulum | 1.14.13.- | CYP2C9 | 7891318, 9474471, 15592327, 16969365, 19442083
MAR12864: oxidation of torasemide-M1 to M5 in hepatocytes | O2 + Torasemide-M1 => H+ + H2O + Torasemide-M5 | endoplasmic reticulum | 1.14.13.- | CYP2C9 | 7891318, 9474471, 15592327, 16969365, 19442083
MAR12989: TMDM5itr | Torasemide-M5 [cytosol] <=> Torasemide-M5 [endoplasmic reticulum] | several | - | - | -
MAR12987: TMDM1itr | Torasemide-M1 [endoplasmic reticulum] <=> Torasemide-M1 [cytosol] | several | - | - | -
MAR12862: hydroxylation of torasemide to torasemide-M3 in hepatocytes | H+ + NADPH + O2 + Torasemide => H2O + NADP+ + Torasemide-M3 | endoplasmic reticulum | - | - | 7891318, 9474471, 15592327, 16969365, 19442083
MAR12988: TMDM3itr | Torasemide-M3 [cytosol] <=> Torasemide-M3 [endoplasmic reticulum] | several | - | - | -
MAR12760: efflux of losartan by P-gp from the enterocytes into lumen | ATP [cytosol] + H2O [cytosol] + Losartan [cytosol] => ADP [cytosol] + H+ [cytosol] + Pi [cytosol] + Losartan [extracellular] | several | 7.6.2.2 | ABCB1 | 20103563
MAR12773: uptake of losartan via diffusion into enterocytes | Losartan [extracellular] <=> Losartan [cytosol] | several | - | - | 10725273, 18824524
MAR12959: LSTNitr | Losartan [cytosol] <=> Losartan [endoplasmic reticulum] | several | - | - | -
MAR12756: oxidation of losartan to active metabolite EXP3174 (M6) in hepatocytes | O2 + Losartan => H+ + H2O + Losartan-E3174/ losartan-M6 | endoplasmic reticulum | 1.14.13.- | CYP2C9 or CYP3A4 | 16029066, 7736913, 1352222, 8529329, 7736926, 11408373
MAR12765: glucuronidation of losartan-M6 to losartan-M4 in hepatocytes | UDP-glucuronate + Losartan-E3174/ losartan-M6 => UDP + Losartan-M4 (glucuronide derivative) | endoplasmic reticulum | - | - | 16029066, 1352222, 18378273
MAR12962: LSTNM4itr | Losartan-M4 (glucuronide derivative) [cytosol] <=> Losartan-M4 (glucuronide derivative) [endoplasmic reticulum] | several | - | - | -
MAR13016: LST4EXPitr | Losartan-E3174/ losartan-M6 [endoplasmic reticulum] <=> Losartan-E3174/ losartan-M6 [cytosol] | several | - | - | -
MAR12758: formation of losartan-N1-glucuronide in hepatocytes | UDP-glucuronate + Losartan => UDP + Losartan-N1-glucuronide | endoplasmic reticulum | 2.4.1.17 | UGT1A10 | 18378273
MAR12958: LSTN1GLUCitr | Losartan-N1-glucuronide [cytosol] <=> Losartan-N1-glucuronide [endoplasmic reticulum] | several | - | - | -
MAR12761: oxidation of losartan to Losartan-M1 in hepatocytes | H+ + NADPH + O2 + Losartan => H2O + NADP+ + Losartan-M1 | endoplasmic reticulum | 1.14.13.- | CYP2C9 or CYP3A4 | 16029066, 1352222, 18378273
MAR12960: LSTNM1itr | Losartan-M1 [cytosol] <=> Losartan-M1 [endoplasmic reticulum] | several | - | - | -
MAR12763: oxidation of losartan to Losartan-M2 in hepatocytes | H+ + NADPH + O2 + Losartan => H2O + NADP+ + Losartan-M2 | endoplasmic reticulum | 1.14.13.- | CYP2C9 or CYP3A4 | 16029066, 1352222, 18378273
MAR12961: LSTNM2itr | Losartan-M2 [cytosol] <=> Losartan-M2 [endoplasmic reticulum] | several | - | - | -
MAR12767: oxidation of losartan to Losartan-M5 in hepatocytes | H+ + NADPH + O2 + Losartan => H2O + NADP+ + Losartan-M5 | endoplasmic reticulum | 1.14.13.- | CYP2C9 or CYP3A4 | 16029066, 1352222, 18378273
MAR12963: LSTNM5itr | Losartan-M5 [cytosol] <=> Losartan-M5 [endoplasmic reticulum] | several | - | - | -
MAR12770: UDP glucuronosyltransferase (Losartan) | UDP-glucuronate + Losartan => UDP + Losartan-N2-glucuronide / Losartan-M7 | endoplasmic reticulum | 2.4.1.17 | UGT2B7 or UGT2B17 or UGT1A9 or UGT1A1 or UGT1A8 or UGT1A10 or UGT1A3 or UGT1A7 or UGT1A4 | 16029066, 1352222, 18378273
MAR12964: LSTNM7itr | Losartan-N2-glucuronide / Losartan-M7 [endoplasmic reticulum] <=> Losartan-N2-glucuronide / Losartan-M7 [cytosol] | several | - | - | -
MAR12769: uptake of Losartan-N2-glucuronide / Losartan-M7 into hepatocytes via diffusion | Losartan-N2-glucuronide / Losartan-M7 [extracellular] <=> Losartan-N2-glucuronide / Losartan-M7 [cytosol] | several | - | - | 16029066
MAR12759: efflux of Losartan-N1-glucuronide into hepatic vein | Losartan-N1-glucuronide [cytosol] <=> Losartan-N1-glucuronide [extracellular] | several | - | - | 9918907, 16029066, 9518174, 1352222
MAR12762: efflux of Losartan-M1 into hepatic vein | Losartan-M1 [cytosol] <=> Losartan-M1 [extracellular] | several | - | - | 9918907, 16029066, 9518174, 1352222
MAR12764: efflux of Losartan-M2 into hepatic vein | Losartan-M2 [cytosol] <=> Losartan-M2 [extracellular] | several | - | - | 9918907, 16029066, 9518174, 1352222
MAR12766: efflux of Losartan-M4 (glucuronide derivative) into hepatic vein | Losartan-M4 (glucuronide derivative) [cytosol] <=> Losartan-M4 (glucuronide derivative) [extracellular] | several | - | - | 9918907, 16029066, 9518174, 1352222
MAR12768: efflux of Losartan-M5 into hepatic vein | Losartan-M5 [cytosol] <=> Losartan-M5 [extracellular] | several | - | - | 9918907, 16029066, 9518174, 1352222
MAR12793: efflux of N-desmethyl-rosuvastatin into bile | ATP [cytosol] + H2O [cytosol] + N-desmethyl-rosuvastatin [cytosol] => ADP [cytosol] + H+ [cytosol] + Pi [cytosol] + N-desmethyl-rosuvastatin [extracellular] | several | 7.6.2.2 | ABCG2 | -
MAR12801: oxidation of nifepine to nitropyridine metabolite in hepatocytes | NADP+ + nifedipine => H+ + NADPH + Nitropyridine metabolite of nifedipine | cytosol | - | - | 3203042, 12814972, 3609112
MAR12799: exit of nitropyridine metabolite of nifedipine into portal vein | Nitropyridine metabolite of nifedipine [cytosol] <=> Nitropyridine metabolite of nifedipine [extracellular] | several | - | - | 3203042
MAR12971: NFDNPYitr | Nitropyridine metabolite of nifedipine [cytosol] <=> Nitropyridine metabolite of nifedipine [endoplasmic reticulum] | several | - | - | -
MAR12796: demethylation of nitropyridine metabolite of nifedipine in hepatocytes | SAH + Nitropyridine metabolite of nifedipine => SAM + acid metabolite of nifedipine | endoplasmic reticulum | - | - | 3203042, 12814972, 3609112
MAR12794: oxidation of acid metabolite of nifedipine in hepatocytes | H+ + NADPH + O2 + acid metabolite of nifedipine => H2O + NADP+ + hydroxy metabolite of nifedipine | endoplasmic reticulum | 1.14.13.-, 1.14.14.1 | CYP3A5 or CYP3A4 | 3203042, 12814972, 3609112
MAR12972: NFDOHitr | hydroxy metabolite of nifedipine [endoplasmic reticulum] <=> hydroxy metabolite of nifedipine [cytosol] | several | - | - | -
MAR12797: lactonization of hydroxy metabolite of nifedipine in hepatocytes | H+ + hydroxy metabolite of nifedipine <=> H2O + lactone form of nifedipine | cytosol | - | - | 3203042, 12814972, 3609112
MAR12798: exit of lactone form of nifedipine into portal vein | lactone form of nifedipine [cytosol] <=> lactone form of nifedipine [extracellular] | several | - | - | 3203042
MAR12800: exit of hydroxy metabolite of nifedipine into portal vein | hydroxy metabolite of nifedipine [cytosol] <=> hydroxy metabolite of nifedipine [extracellular] | several | - | - | 3203042
MAR12999: NFDACitr | acid metabolite of nifedipine [endoplasmic reticulum] <=> acid metabolite of nifedipine [cytosol] | several | - | - | -
MAR12795: exit of acid metabolite of nifedipine into portal vein | acid metabolite of nifedipine [cytosol] <=> acid metabolite of nifedipine [extracellular] | several | - | - | 3203042
MAR12816: efflux of pitavastatin-M3 into bile | ATP [cytosol] + H2O [cytosol] + pitavastatin-M3 [cytosol] => ADP [cytosol] + H+ [cytosol] + Pi [cytosol] + pitavastatin-M3 [extracellular] | several | 7.6.2.2 | ABCG2 | -
MAR12831: efflux of rosuvastatin-5S-lactone into bile | ATP [cytosol] + H2O [cytosol] + rosuvastatin-5S-lactone [cytosol] => ADP [cytosol] + H+ [cytosol] + Pi [cytosol] + rosuvastatin-5S-lactone [extracellular] | several | 7.6.2.2 | ABCG2 | -
MAR12832: conversion of lactone to open acid form of rosuvastatin | H2O + rosuvastatin-5S-lactone => H+ + rosuvastatin | cytosol | 3.1.1.81 | PON3 | 14693307, 11256847, 22108655, 11950779, 15801541
MAR12872: efflux of thiomethyl-sulphoxide-acetaminophen-glucuronide into hepatic vein | ATP [cytosol] + H2O [cytosol] + thiomethyl-sulphoxide-acetaminophen-glucuronide [cytosol] => ADP [cytosol] + H+ [cytosol] + Pi [cytosol] + thiomethyl-sulphoxide-acetaminophen-glucuronide [extracellular] | several | - | - | 1026559, 11215692
MAR12902: 3OHACMPitr | 3-hydroxy-acetaminophen [cytosol] <=> 3-hydroxy-acetaminophen [endoplasmic reticulum] | several | - | - | -
MAR12929: AM1ACCSitr | AM1Ac (cyclosporine) [cytosol] <=> AM1Ac (cyclosporine) [endoplasmic reticulum] | several | - | - | -
MAR12933: AM1CGLCitr | AM1c-glucuronide (cyclosporine) [cytosol] <=> AM1c-glucuronide (cyclosporine) [endoplasmic reticulum] | several | - | - | -
MAR12947: EPOXTACitr | 31-O-Desmethyl,19-Hydroxy,37, 39-Epoxy-tacrolimus [cytosol] <=> 31-O-Desmethyl,19-Hydroxy,37, 39-Epoxy-tacrolimus [endoplasmic reticulum] | several | - | - | -
MAR12950: FVSTETitr | des-isopropyl-dihydro-fluvastatin-tetranor [cytosol] <=> des-isopropyl-dihydro-fluvastatin-tetranor [endoplasmic reticulum] | several | - | - | -
MAR12721: glucuronidation of des-isopropyl-dihydro-fluvastatin-tetranor | UDP-glucuronate + des-isopropyl-dihydro-fluvastatin-tetranor => H+ + UDP + des-isopropyl-dihydro-fluvastatin-tetranor-glucuronide | endoplasmic reticulum | - | - | 8104114
MAR12951: FVSTETGLUitr | des-isopropyl-dihydro-fluvastatin-tetranor-glucuronide [cytosol] <=> des-isopropyl-dihydro-fluvastatin-tetranor-glucuronide [endoplasmic reticulum] | several | - | - | -
MAR12954: GTACMPitr | glucuronide-thiomethyl-acetaminophen conjugate [cytosol] <=> glucuronide-thiomethyl-acetaminophen conjugate [endoplasmic reticulum] | several | - | - | -
MAR12990: TSACMGLUCitr | thiomethyl-sulphoxide-acetaminophen-glucuronide [cytosol] <=> thiomethyl-sulphoxide-acetaminophen-glucuronide [endoplasmic reticulum] | several | - | - | -
MAR13002: H2O2itr | H2O2 [endoplasmic reticulum] <=> H2O2 [cytosol] | several | - | AQP11 or AQP8 | 31546170
MAR13003: UDPRIBc | H2O + NAD+ + UDP-glucuronate => CO2 + NADH + udp-ribose | cytosol | - | - | -
MAR13005: PAPSitr | PAPS [endoplasmic reticulum] <=> PAPS [cytosol] | several | - | - | -
MAR12468: sulphation of acetaminophen in hepatocytes | PAPS + acetaminophen/paracetamol => H+ + PAP + sulphate-conjugate-acetaminophen | cytosol | 2.8.2.1 | SULT1A1 | 2088871, 11535246, 9194521, 11215692
MAR12850: efflux of acetaminophen-sulphate into hepatic vein | ATP [cytosol] + H2O [cytosol] + sulphate-conjugate-acetaminophen [cytosol] => ADP [cytosol] + H+ [cytosol] + Pi [cytosol] + sulphate-conjugate-acetaminophen [extracellular] | several | - | ABCC3 or ABCC4 | 17640958
MAR12552: conjugation of cyclosporine with sulphate for excretion in hepatocytes | PAPS + cyclosporine => H+ + PAP + cyclosporine-sulphate | cytosol | - | - | 8361996
MAR12553: efflux of cyclosporine-sulphate into bile | ATP [cytosol] + H2O [cytosol] + cyclosporine-sulphate [cytosol] => ADP [cytosol] + H+ [cytosol] + Pi [cytosol] + cyclosporine-sulphate [extracellular] | several | - | - | 8361996, 8595701, 3276417, 1788988
MAR12554: efflux of cyclosporine-sulphate into hepatic vein | cyclosporine-sulphate [cytosol] <=> cyclosporine-sulphate [extracellular] | several | - | - | 8361996, 8595701, 3276417, 1788988
MAR12848: sulphation of thiomethyl-acetaminophen conjugate in hepatocytes | PAPS + thiomethyl-conjugate-acetaminophen => H+ + PAP + sulphate-conjugate of thiomethyl-acetaminophen | cytosol | - | - | 1026559
MAR12849: efflux of sulphate-thiomethyl-acetaminophen conjugate into hepatic vein | ATP [cytosol] + H2O [cytosol] + sulphate-conjugate of thiomethyl-acetaminophen [cytosol] => ADP [cytosol] + H+ [cytosol] + Pi [cytosol] + sulphate-conjugate of thiomethyl-acetaminophen [extracellular] | several | - | - | 1026559, 11215692
MAR12874: sulphation of thiomethyl-sulphoxide-conjugate of acetaminophen in hepatocytes | PAPS + thiomethyl-sulphoxide-conjugate-acetaminophen => H+ + PAP + thiomethyl-sulphoxide-acetaminophen-sulphate | cytosol | - | - | 1026559
MAR12875: efflux of thiomethyl-sulphoxide-acetaminophen-sulphate into hepatic vein | ATP [cytosol] + H2O [cytosol] + thiomethyl-sulphoxide-acetaminophen-sulphate [cytosol] => ADP [cytosol] + H+ [cytosol] + Pi [cytosol] + thiomethyl-sulphoxide-acetaminophen-sulphate [extracellular] | several | - | - | 1026559, 11215692
MAR12308: oxidation of tacrolimus in hepatocytes | H+ + NADPH + O2 + Tacrolimus => 12-HT or M-VI, 12-hydroxy tacrolimus + H2O + NADP+ | endoplasmic reticulum | 1.14.13.-, 1.14.14.1 | CYP3A5 or CYP3A4 | 16501005, 12190331, 7536652, 1382896, 17965516
MAR12876: 12HTACRitr | 12-HT or M-VI, 12-hydroxy tacrolimus [endoplasmic reticulum] <=> 12-HT or M-VI, 12-hydroxy tacrolimus [cytosol] | several | - | - | -
MAR12309: efflux of 12-hydroxy tacrolimus into intestinal lumen by ABC transporter | ATP [cytosol] + 12-HT or M-VI, 12-hydroxy tacrolimus [cytosol] + H2O [cytosol] => ADP [cytosol] + 12-HT or M-VI, 12-hydroxy tacrolimus [extracellular] + H+ [cytosol] + Pi [cytosol] | several | - | - | 12190331
MAR12310: exit of 12-hydroxy tacrolimus into portal blood | 12-HT or M-VI, 12-hydroxy tacrolimus [cytosol] <=> 12-HT or M-VI, 12-hydroxy tacrolimus [extracellular] | several | - | - | 12676880, 8732283, 12676880
MAR12311: 13-O-desmethyl tacrolimus,... to 13,31-O-Didesmethyl-tacrolimus conversion | 13-O-desmethyl tacrolimus, 13-DMT or M-I + H+ + SAH => 13,31-O-Didesmethyl-tacrolimus + SAM | endoplasmic reticulum | - | - | 12190331, 7536652, 17965516
MAR12877: 13HTACRitr | 13,31-O-Didesmethyl-tacrolimus [endoplasmic reticulum] <=> 13,31-O-Didesmethyl-tacrolimus [cytosol] | several | - | - | -
MAR12313: efflux of 13,31-O-Didesmethyl-tacrolimus into bile | ATP [cytosol] + 13,31-O-Didesmethyl-tacrolimus [cytosol] + H2O [cytosol] => ADP [cytosol] + 13,31-O-Didesmethyl-tacrolimus [extracellular] + H+ [cytosol] + Pi [cytosol] | several | - | - | 10348790, 17965516, 12190331, 7534100
MAR12314: exit of 13,31-O-Didesmethyl-tacrolimus into hepatic vein | 13,31-O-Didesmethyl-tacrolimus [cytosol] => 13,31-O-Didesmethyl-tacrolimus [extracellular] | several | - | - | 10348790, 17965516, 12190331, 7534100
MAR12312: SAH to 13,31-O-Didesmethyl-tacrolimus conversion | H+ + SAH + 31-DMT or M-II, 31-O-desmethyl tacrolimus => 13,31-O-Didesmethyl-tacrolimus + SAM | endoplasmic reticulum | - | - | 12190331, 7536652, 17965516
MAR12315: demthylation of tacrolimus to 13-O-desmethyl tacrolimus in hepatocytes | H+ + SAH + Tacrolimus => 13-O-desmethyl tacrolimus, 13-DMT or M-I + SAM | endoplasmic reticulum | - | - | 16501005, 12190331, 7536652, 1382896
MAR12322: 13-O-desmethyl tacrolimus to 13,15-O-didesmethyl tacrolimus conversion | 13-O-desmethyl tacrolimus, 13-DMT or M-I + H+ + SAH => 13,15-O-didesmethyl tacrolimus + SAM | endoplasmic reticulum | - | - | 16501005, 12190331, 7536652, 1382896
MAR12879: 1513TACRitr | 13,15-O-didesmethyl tacrolimus [endoplasmic reticulum] <=> 13,15-O-didesmethyl tacrolimus [cytosol] | several | - | - | -
MAR12323: 13,15-O-didesmethyl tacrolimus phosphorylation | ATP [cytosol] + 13,15-O-didesmethyl tacrolimus [cytosol] + H2O [cytosol] => ADP [cytosol] + 13,15-O-didesmethyl tacrolimus [extracellular] + H+ [cytosol] + Pi [cytosol] | several | - | - | 12190331
MAR12324: exit of 13,15-O-didesmethyl tacrolimus into portal blood | 13,15-O-didesmethyl tacrolimus [cytosol] <=> 13,15-O-didesmethyl tacrolimus [extracellular] | several | - | - | 12676880, 8732283, 12676880
MAR13007: 13DMTitr | 13-O-desmethyl tacrolimus, 13-DMT or M-I [endoplasmic reticulum] <=> 13-O-desmethyl tacrolimus, 13-DMT or M-I [cytosol] | several | - | - | -
MAR12316: efflux of 13-O-desmethyl tacrolimus into intestinal lumen by ABC transporter | ATP [cytosol] + 13-O-desmethyl tacrolimus, 13-DMT or M-I [cytosol] + H2O [cytosol] => ADP [cytosol] + 13-O-desmethyl tacrolimus, 13-DMT or M-I [extracellular] + H+ [cytosol] + Pi [cytosol] | several | - | - | 12190331
MAR12317: exit of 13-O-desmethyl tacrolimus into portal blood | 13-O-desmethyl tacrolimus, 13-DMT or M-I [cytosol] <=> 13-O-desmethyl tacrolimus, 13-DMT or M-I [extracellular] | several | - | - | 12676880, 8732283, 12676880
MAR12318: oxidation of 4-OH-midazolam to 1,4-Dihydroxy-midazolam in hepatocytes | H+ + NADPH + O2 + 4-OH-midazolam => 1,4-Dihydroxy-midazolam + H2O + NADP+ | endoplasmic reticulum | 1.14.13.-, 1.14.14.1 | CYP3A5 or CYP3A4 | 8689807, 3196361, 8185679, 18256203, 17635335
MAR12878: 14HMDZitr | 1,4-Dihydroxy-midazolam [endoplasmic reticulum] <=> 1,4-Dihydroxy-midazolam [cytosol] | several | - | - | -
MAR12320: efflux of 1,4-Dihydroxy-midazolam into hepatic vein | 1,4-Dihydroxy-midazolam [cytosol] <=> 1,4-Dihydroxy-midazolam [extracellular] | several | - | - | 18256203, 7199324
MAR12319: oxidation of 1-OH-midazolam to 1,4-Dihydroxy-midazolam in hepatocytes | 1'-OH-midazolam + H+ + NADPH + O2 => 1,4-Dihydroxy-midazolam + H2O + NADP+ | endoplasmic reticulum | 1.14.13.-, 1.14.14.1 | CYP3A5 or CYP3A4 | 8689807, 3196361, 8185679, 18256203, 17635335
MAR12321: 15-DMT or M-III to 13,15-O-didesmethyl tacrolimus conversion | 15-DMT or M-III, 15-O-desmethyl tacrolimus + H+ + SAH => 13,15-O-didesmethyl tacrolimus + SAM | endoplasmic reticulum | - | - | 12190331, 7536652, 17965516
MAR12325: 15-DMT or M-III,... to 15,31-O-Didesmethyl-tacrolimus conversion | 15-DMT or M-III, 15-O-desmethyl tacrolimus + H+ + SAH => 15,31-O-Didesmethyl-tacrolimus + SAM | endoplasmic reticulum | - | - | 12190331, 7536652, 17965516
MAR12880: 1531TACRitr | 15,31-O-Didesmethyl-tacrolimus [endoplasmic reticulum] <=> 15,31-O-Didesmethyl-tacrolimus [cytosol] | several | - | - | -
MAR12326: efflux of 15, 31-O-Didesmethyl-tacrolimus into bile | ATP [cytosol] + 15,31-O-Didesmethyl-tacrolimus [cytosol] + H2O [cytosol] => ADP [cytosol] + 15,31-O-Didesmethyl-tacrolimus [extracellular] + H+ [cytosol] + Pi [cytosol] | several | - | - | 10348790, 17965516, 12190331, 7534100
MAR12327: exit of 15, 31-O-Didesmethyl-tacrolimus into hepatic vein | 15,31-O-Didesmethyl-tacrolimus [cytosol] => 15,31-O-Didesmethyl-tacrolimus [extracellular] | several | - | - | 10348790, 17965516, 12190331, 7534100
MAR12328: SAH to 15,31-O-Didesmethyl-tacrolimus conversion | H+ + SAH + 31-DMT or M-II, 31-O-desmethyl tacrolimus => 15,31-O-Didesmethyl-tacrolimus + SAM | endoplasmic reticulum | - | - | 12190331, 7536652, 17965516
MAR12329: demethylation of tacrolimus to 15-O-desmethyl tacrolimus in hepatocytes | H+ + SAH + Tacrolimus => 15-DMT or M-III, 15-O-desmethyl tacrolimus + SAM | endoplasmic reticulum | - | - | 16501005, 12190331, 7536652, 1382896
MAR13008: 15DMTitr | 15-DMT or M-III, 15-O-desmethyl tacrolimus [endoplasmic reticulum] <=> 15-DMT or M-III, 15-O-desmethyl tacrolimus [cytosol] | several | - | - | -
MAR12330: efflux of 15-O-desmethyl tacrolimus into intestinal lumen by ABC transporter | ATP [cytosol] + 15-DMT or M-III, 15-O-desmethyl tacrolimus [cytosol] + H2O [cytosol] => ADP [cytosol] + 15-DMT or M-III, 15-O-desmethyl tacrolimus [extracellular] + H+ [cytosol] + Pi [cytosol] | several | - | - | 12190331
MAR12331: exit of 15-O-desmethyl tacrolimus into portal blood | 15-DMT or M-III, 15-O-desmethyl tacrolimus [cytosol] <=> 15-DMT or M-III, 15-O-desmethyl tacrolimus [extracellular] | several | - | - | 12676880, 8732283, 12676880
MAR12335: glucuronidation of 1-OH-midazolam in enterocytes | 1'-OH-midazolam + UDP-glucuronate => 1'-OH-midazolam-glucuronide + H+ + UDP | endoplasmic reticulum | 2.4.1.17 | UGT2B4 or UGT2B7 or UGT1A4 | 17998299
MAR12337: oxidation of midazolam to 1-OH-midazolam in hepatocytes | H+ + NADPH + O2 + Midazolam => 1'-OH-midazolam + H2O + NADP+ | endoplasmic reticulum | 1.14.13.-, 1.14.14.1 | CYP3A5 or CYP3A4 | 8689807, 3196361, 8185679, 18256203, 17635335
MAR12997: 1OHMDZitr | 1'-OH-midazolam [endoplasmic reticulum] <=> 1'-OH-midazolam [cytosol] | several | - | - | -
MAR12338: efflux of 1-OH-midazolam into portal blood | 1'-OH-midazolam [cytosol] <=> 1'-OH-midazolam [extracellular] | several | - | - | 17498391
MAR12357: demethylation of tacrolimus to 31-O-desmethyl tacrolimus in hepatocytes | H+ + SAH + Tacrolimus => SAM + 31-DMT or M-II, 31-O-desmethyl tacrolimus | endoplasmic reticulum | - | - | 16501005, 12190331, 7536652, 1382896
MAR13011: 31DMTitr | 31-DMT or M-II, 31-O-desmethyl tacrolimus [endoplasmic reticulum] <=> 31-DMT or M-II, 31-O-desmethyl tacrolimus [cytosol] | several | - | - | -
MAR12358: efflux of 31-O-desmethyl tacrolimus into intestinal lumen by ABC transporter | ATP [cytosol] + H2O [cytosol] + 31-DMT or M-II, 31-O-desmethyl tacrolimus [cytosol] => ADP [cytosol] + H+ [cytosol] + Pi [cytosol] + 31-DMT or M-II, 31-O-desmethyl tacrolimus [extracellular] | several | - | - | 12190331
MAR12359: exit of 31-O-desmethyl tacrolimus into portal blood | 31-DMT or M-II, 31-O-desmethyl tacrolimus [cytosol] <=> 31-DMT or M-II, 31-O-desmethyl tacrolimus [extracellular] | several | - | - | 12676880, 8732283, 12676880
MAR12369: conversion of 3-hydroxy-lovastatin lactone to acid form | H2O + 3''-hydroxy-lovastatin lactone form => H+ + 3''-hydroxy-lovastatin acid form | cytosol | 3.1.1.2 | PON3 | 1929403